Organism: Caenorhabditis elegans
Category: Metabolic

Reactions and transport
1. NADH + Dihydroxyacetone phosphate + Hydrogen Ion => NAD + Glycerol 3-phosphate; enzyme: Glycerol-3-phosphate dehydrogenase [NAD(+)], cytoplasmic (gpdh-2)
2. Stearoyl-CoA + Glycerol 3-phosphate => Coenzyme A + LPA(18:0/0:0); enzyme: Probable glycerol-3-phosphate acyltransferase, mitochondrial (acl-6)
3. Transport: LPA(18:0/0:0) [Mitochondrial Outer Membrane] => LPA(18:0/0:0) [Endoplasmic Reticulum Membrane]
4. LPA(18:0/0:0) + alpha-Linolenoyl-CoA => Coenzyme A + PA(18:0/18:3(9Z,12Z,15Z)); enzyme: Putative 1-acyl-sn-glycerol-3-phosphate acyltransferase acl-1 (acl-1)
5. PA(18:0/18:3(9Z,12Z,15Z)) + Water => DG(18:0/18:3(9Z,12Z,15Z)/0:0) + Phosphate; enzyme: LiPIN (Mammalian lipodystrophy associated) homolog (lpin-1)
6. DG(18:0/18:3(9Z,12Z,15Z)/0:0) + Eicosatetraenoyl-CoA => Coenzyme A + TG(18:0/18:3(9Z,12Z,15Z)/20:4(8Z,11Z,14Z,17Z)); enzyme: O-acyltransferase (mboa-2)

Linked pathways
Glycolysis via Dihydroxyacetone phosphate

Proteins
Probable glycerol-3-phosphate dehydrogenase 2 (gpdh-2, P34517); O-acyltransferase (mboa-2, Q9NCE1); LiPIN (Mammalian lipodystrophy associated) homolog (lpin-1, Q9XXT5); Putative 1-acyl-sn-glycerol-3-phosphate acyltransferase acl-1 (acl-1, Q93841); Probable glycerol-3-phosphate acyltransferase, mitochondrial (acl-6, Q22949)

Metabolites
Coenzyme A; DG(18:0/18:3(9Z,12Z,15Z)/0:0); Dihydroxyacetone phosphate; Eicosatetraenoyl-CoA; Glycerol 3-phosphate; Hydrogen Ion; LPA(18:0/0:0); NAD; NADH; PA(18:0/18:3(9Z,12Z,15Z)); Phosphate; Stearoyl-CoA; TG(18:0/18:3(9Z,12Z,15Z)/20:4(8Z,11Z,14Z,17Z)); Water; alpha-Linolenoyl-CoA

Description
A triglyceride (TG, triacylglycerol, TAG, or triacylglyceride) is an ester derived from glycerol and three fatty acids. Triglycerides are the main constituents of body fat in humans and other animals, as well as vegetable fat (Wikipedia). De novo biosynthesis of triglycerides is also known as the phosphatidic acid pathway. All membrane-localized enzymes are coloured dark green in the image. First, dihydroxyacetone phosphate (or glycerone phosphate) from glycolysis is used by the cytoplasmic enzyme glycerol-3-phosphate dehydrogenase [NAD(+)] to synthesize sn-glycerol 3-phosphate. Second, the mitochondrial outer membrane enzyme glycerol-3-phosphate acyltransferase esterifies an acyl-group to the sn-1 position of sn-glycerol 3-phosphate to form 1-acyl-sn-glycerol 3-phosphate (lysophosphatidic acid or LPA). The next three steps are localized to the endoplasmic reticulum membrane. The enzyme 1-acyl-sn-glycerol-3-phosphate acyltransferase converts LPA into phosphatidic acid (1,2-diacyl-sn-glycerol 3-phosphate) by esterifying an acyl-group to the sn-2 position of the glycerol backbone. Next, phosphatidate phosphatase catalyzes the conversion of phosphatidic acid into diacylglycerol. Last, the enzyme diacylglycerol O-acyltransferase synthesizes triacylglycerol from diacylglycerol and a fatty acyl-CoA.

Pathway: De Novo Triacylglycerol Biosynthesis TG(18:0/18:3(9Z,12Z,15Z)/20:4(8Z,11Z,14Z,17Z)) (SMP0086095, PW087114)